One subsystem of Lahtvee2016 - Automatically generated model for S. cerevisiae - osmo200_3 (BioModels MODEL1511100011), a genome-scale metabolic model of Saccharomyces cerevisiae: 30 reactions.

1. Mevalonate kinase, EC 2.7.1.36
   ATP + (R)-mevalonate → ADP + (R)-5-phosphomevalonate  (cytosol)

2. Phosphomevalonate kinase, EC 2.7.4.2
   ATP + (R)-5-phosphomevalonate → ADP + (R)-5-diphosphomevalonate  (cytosol)

3. Diphosphomevalonate decarboxylase, EC 4.1.1.33
   ATP + (R)-5-diphosphomevalonate → ADP + isopentenyl diphosphate + CO2 + phosphate  (cytosol)

4. Dimethylallyltranstransferase, EC 2.5.1.1
   isopentenyl diphosphate + dimethylallyl diphosphate → geranyl diphosphate + diphosphate  (cytosol)

5. Geranyltranstransferase, EC 2.5.1.10
   geranyl diphosphate + isopentenyl diphosphate → 2-trans,6-trans-farnesyl diphosphate + diphosphate  (cytosol)

6. Squalene synthetase, EC 2.5.1.21
   2 2-trans,6-trans-farnesyl diphosphate → presqualene diphosphate + diphosphate  (cytosol)

7. Squalene synthetase, EC 2.5.1.21
   NADPH + presqualene diphosphate → NADP(+) + squalene + diphosphate  (cytosol)

8. 3-hydroxy-3-methylglutaryl-coenzyme A reductase 1, EC 1.1.1.34
   2 NADP(+) + coenzyme A + (R)-mevalonate ⇌ 2 NADPH + (S)-3-hydroxy-3-methylglutaryl-CoA  (cytosol)

9. Hydroxymethylglutaryl-CoA synthase, EC 2.3.3.10
   coenzyme A + (S)-3-hydroxy-3-methylglutaryl-CoA ⇌ acetyl-CoA + acetoacetyl-CoA + H2O  (cytosol)

10. Squalene monooxygenase, EC 1.14.13.132
   NADPH + squalene + O2 → NADP(+) + (S)-2,3-epoxysqualene + H2O  (cytosol)

11. Lanosterol synthase, EC 5.4.99.7
   (S)-2,3-epoxysqualene → lanosterol  (cytosol)

12. Cytochrome P450 51, EC 1.14.13.70
   3 NADPH + lanosterol + 3 O2 → 3 NADP(+) + 4,4-dimethylcholesta-8,14,24-trienol + formate + 4 H2O  (cytosol)

13. C-14 sterol reductase, EC 1.3.1.70
   NADPH + 4,4-dimethylcholesta-8,14,24-trienol → NADP(+) + 4,4-dimethylzymosterol  (cytosol)

14. C-4 methylsterol oxidase, EC 1.14.13.72
   4,4-dimethylzymosterol + 3 O2 → intermediate methylzymosterol I  (cytosol)

15. Sterol-4-alpha-carboxylate 3-dehydrogenase, decarboxylating, EC 1.1.1.170
   intermediate methylzymosterol I → CO2 + intermediate methylzymosterol II  (cytosol)

16. 3-keto-steroid reductase, EC 1.1.1.270
   NADPH + intermediate methylzymosterol II → NADP(+) + 4alpha-methylzymosterol  (cytosol)

17. C-4 methylsterol oxidase, EC 1.14.13.72
   4alpha-methylzymosterol + 3 O2 → intermediate zymosterol I  (cytosol)

18. Sterol-4-alpha-carboxylate 3-dehydrogenase, decarboxylating, EC 1.1.1.170
   intermediate zymosterol I → CO2 + intermediate zymosterol II  (cytosol)

19. 3-keto-steroid reductase, EC 1.1.1.270
   NADPH + intermediate zymosterol II → NADP(+) + zymosterol  (cytosol)

20. Sterol 24-C-methyltransferase, EC 2.1.1.41
   S-adenosyl-L-methionine + zymosterol → S-adenosyl-L-homocysteine + fecosterol  (cytosol)

21. C-8 sterol isomerase, EC 5.-.-.-
   fecosterol → episterol  (cytosol)

22. C-5 sterol desaturase, EC 1.3.3.-
   NADPH + episterol + O2 → NADP(+) + 2 H2O + 5,7,24(28)-ergostatrienol  (cytosol)

23. Cytochrome P450 61, EC 1.14.14.-
   NADPH + 5,7,24(28)-ergostatrienol → NADP(+) + ergosta-5,7,22,24(28)-tetraen-3beta-ol  (cytosol)

24. Delta(24(24(1)))-sterol reductase, EC 1.3.1.71
   NADPH + ergosta-5,7,22,24(28)-tetraen-3beta-ol → NADP(+) + ergosterol  (cytosol)

25. Sterol O-acyltransferase, EC 2.3.1.26
   ergosterol + acyl CoAs → coenzyme A + ergosterol-ester  (cytosol)

26. Sterol esterase, EC 3.1.1.13
   H2O + ergosterol-ester → ergosterol + acyl acids  (cytosol)

27. Isopentenyl-diphosphate Delta-isomerase, EC 5.3.3.2
   isopentenyl diphosphate ⇌ dimethylallyl diphosphate  (cytosol)

28. Mevalonate kinase, EC 2.7.1.36
   (R)-mevalonate + CTP → (R)-5-phosphomevalonate + CDP  (cytosol)

29. Mevalonate kinase, EC 2.7.1.36
   GTP + (R)-mevalonate → GDP + (R)-5-phosphomevalonate  (cytosol)

30. Mevalonate kinase, EC 2.7.1.36
   (R)-mevalonate + UTP → (R)-5-phosphomevalonate + UDP  (cytosol)

Subsystem: Sterol biosynthesis